AGORA2 Clostridioides difficile BI1: Pyrimidine catabolism
Organism: Clostridioides difficile BI1
15 reactions and 12 genes.

reaction | equation | compartment | EC | gene rule | PMID
DCMP Deaminase | dCMP + H2O + H+ <=> dUMP + Ammonium | cytosol | 3.5.4.12 | CDBI1_17005 or CDBI1_09170 | -
5-Nucleotidase (dUMP) | dUMP + H2O => Deoxyuridine + phosphate | cytosol | 3.1.3.5, 3.1.3.89 | CDBI1_12320 | -
NAD dependent dihydoorotic acid dehydrogenase | (S)-dihydroorotate + NAD+ => H+ + NADH + Orotate | cytosol | - | 699034.5.206_10.peg or 699034.5.207_11.peg | -
Dihydropyrimidinase (5, 6-Dihydrouracil) | 5,6-dihydrouracil + H2O => N-carbamoyl-beta-alaninate + H+ | cytosol | 3.5.2.2 | CDBI1_15525 or CDBI1_10070 | -
Dihydropyrimidinase (Dihydrothymine) | 5,6-dihydrothymine + H2O => 3-Ureidoisobutyrate + H+ | cytosol | 3.5.2.2 | CDBI1_15525 or CDBI1_10070 | -
DUTP Diphosphatase | dUTP + H2O => dUMP + H+ + Diphosphate | cytosol | 3.6.1.-, 3.6.1.23, 3.6.1.9 | CDBI1_11650 | -
5-Nucleotidase (dCMP) | dCMP + H2O => Deoxycytidine + phosphate | cytosol | 3.1.3.5, 3.1.3.89 | CDBI1_12320 | -
Deoxycytidine Deaminase | Deoxycytidine + H2O + H+ => Deoxyuridine + Ammonium | cytosol | 3.5.4.5 | CDBI1_11845 or CDBI1_03750 | -
5-Nucleotidase (CMP) | CMP + H2O => Cytidine + phosphate | cytosol | 3.1.3.5, 3.1.3.91 | CDBI1_12320 | -
Cytidine Deaminase | Cytidine + H2O + H+ => Ammonium + Uridine | cytosol | 3.5.4.5 | CDBI1_03750 or CDBI1_11845 | -
Pyrimidine-Nucleoside Phosphorylase (Uracil) | phosphate + Uridine <=> alpha-D-Ribose 1-phosphate + uracil | cytosol | 2.4.2.2, 2.4.2.3 | CDBI1_05535 | -
pyrimidine nucleoside phosphorylase cytosine | cytosine + alpha-D-Ribose 1-phosphate <=> Cytidine + phosphate | cytosol | 2.4.2.2 | CDBI1_05535 | -
5-Nucleotidase (dTMP) | dTMP + H2O => phosphate + Thymidine | cytosol | 3.1.3.35, 3.1.3.5, 3.1.3.89 | CDBI1_12320 | -
P1,P4-Bis(5-nucleosyl)-tetraphosphate nucleotidohydrolase | H2O + P1,P4-Bis(5-uridyl) tetraphosphate; UppppU <=> 2 H+ + UMP + UTP | cytosol | 3.6.1.17 | CDBI1_11895 | -
5-Nucleotidase (UMP) | H2O + UMP => phosphate + Uridine | cytosol | 3.1.3.5 | CDBI1_12320 | -